AGORA2 Escherichia coli P0305260 1: Transport, periplasmatic (part 6 of 6)
Organism: Escherichia coli P0305260 1
1144 reactions.

- H+ [periplasm] + SCH 488128 [periplasm] → H+ [cytosol] + SCH 488128 [cytosol]. Glucuronate transport in via proton symport SCH 488128, periplasmatic, no gene assigned.
- SCH 57871 Glucuronide [extracellular space] ⇌ SCH 57871 Glucuronide [periplasm]. SCH 57871 Glucuronide diffusion extracellular to periplasm, no gene assigned.
- H+ [periplasm] + SCH 57871 Glucuronide [periplasm] → H+ [cytosol] + SCH 57871 Glucuronide [cytosol]. Glucuronate transport in via proton symport SCH 57871 Glucuronide, periplasmatic, no gene assigned.
- SCH 57871 [cytosol] → SCH 57871 [periplasm]. beta-glucuronidase reaction product export SCH 57871, periplasmatic, no gene assigned.
- SCH 57871 [extracellular space] ⇌ SCH 57871 [periplasm]. SCH 57871 diffusion extracellular to periplasm, no gene assigned.
- selenite [extracellular space] ⇌ selenite [periplasm]. selenite diffusion extracellular to periplasm, no gene assigned.
- selenate [extracellular space] ⇌ selenate [periplasm]. selenate diffusion extracellular to periplasm, no gene assigned.
- D-serine [extracellular space] ⇌ D-serine [periplasm]. D-serine diffusion extracellular to periplasm, no gene assigned.
- H+ [periplasm] + D-serine [periplasm] ⇌ H+ [cytosol] + D-serine [cytosol]. d_Serine transport via proton symport, periplasmatic, no gene assigned.
- L-serine [extracellular space] ⇌ L-serine [periplasm]. L-serine diffusion extracellular to periplasm, no gene assigned.
- H+ [periplasm] + L-serine [periplasm] → H+ [cytosol] + L-serine [cytosol]. Major Facilitator (Mfs) Tcdb:2.A.18.8.1, periplasmatic, no gene assigned.
- L-serine [periplasm] ⇌ L-serine [cytosol]. Major Facilitator (Mfs) Tcdb:2.A.1.44.1, periplasmatic, no gene assigned.
- Nw 1689 Acyl Glucuronide [extracellular space] ⇌ Nw 1689 Acyl Glucuronide [periplasm]. Nw 1689 Acyl Glucuronide diffusion extracellular to periplasm, no gene assigned.
- H+ [periplasm] + Nw 1689 Acyl Glucuronide [periplasm] → H+ [cytosol] + Nw 1689 Acyl Glucuronide [cytosol]. Glucuronate transport in via proton symport Nw 1689 Acyl Glucuronide, periplasmatic, no gene assigned.
- Nw 1689 (N-Dealkylated Safinamide) [cytosol] → Nw 1689 (N-Dealkylated Safinamide) [periplasm]. beta-glucuronidase reaction product export Nw 1689 (N-Dealkylated Safinamide), periplasmatic, no gene assigned.
- Nw 1689 (N-Dealkylated Safinamide) [extracellular space] ⇌ Nw 1689 (N-Dealkylated Safinamide) [periplasm]. Nw 1689 (N-Dealkylated Safinamide) diffusion extracellular to periplasm, no gene assigned.
- Sulfathiazole Glucuronide [extracellular space] ⇌ Sulfathiazole Glucuronide [periplasm]. Sulfathiazole Glucuronide diffusion extracellular to periplasm, no gene assigned.
- H+ [periplasm] + Sulfathiazole Glucuronide [periplasm] → H+ [cytosol] + Sulfathiazole Glucuronide [cytosol]. Glucuronate transport in via proton symport Sulfathiazole Glucuronide, periplasmatic, no gene assigned.
- Sulfathiazole [cytosol] → Sulfathiazole [periplasm]. beta-glucuronidase reaction product export Sulfathiazole, periplasmatic, no gene assigned.
- Sulfathiazole [extracellular space] ⇌ Sulfathiazole [periplasm]. Sulfathiazole diffusion extracellular to periplasm, no gene assigned.
- Siroheme [extracellular space] ⇌ Siroheme [periplasm]. Siroheme diffusion extracellular to periplasm, no gene assigned.
- ATP [cytosol] + H2O [cytosol] + Siroheme [periplasm] → ADP [cytosol] + H+ [cytosol] + phosphate [cytosol] + Siroheme [cytosol]. Siroheme transport via ABC system, periplasmatic, no gene assigned.
- simvastatin-acyl-glucuronide [extracellular space] ⇌ simvastatin-acyl-glucuronide [periplasm]. simvastatin-acyl-glucuronide diffusion extracellular to periplasm, no gene assigned.
- H+ [periplasm] + simvastatin-acyl-glucuronide [periplasm] → H+ [cytosol] + simvastatin-acyl-glucuronide [cytosol]. Glucuronate transport in via proton symport simvastatin-acyl-glucuronide, periplasmatic, no gene assigned.
- 2-Sulfamoylacetylphenol Glucuronide [extracellular space] ⇌ 2-Sulfamoylacetylphenol Glucuronide [periplasm]. 2-Sulfamoylacetylphenol Glucuronide diffusion extracellular to periplasm, no gene assigned.
- H+ [periplasm] + 2-Sulfamoylacetylphenol Glucuronide [periplasm] → H+ [cytosol] + 2-Sulfamoylacetylphenol Glucuronide [cytosol]. Glucuronate transport in via proton symport 2-Sulfamoylacetylphenol Glucuronide, periplasmatic, no gene assigned.
- 2-Sulfamoylacetylphenol [cytosol] → 2-Sulfamoylacetylphenol [periplasm]. beta-glucuronidase reaction product export 2-Sulfamoylacetylphenol, periplasmatic, no gene assigned.
- 2-Sulfamoylacetylphenol [extracellular space] ⇌ 2-Sulfamoylacetylphenol [periplasm]. 2-Sulfamoylacetylphenol diffusion extracellular to periplasm, no gene assigned.
- simvastatin dihydroxy acid form [cytosol] → simvastatin dihydroxy acid form [periplasm]. beta-glucuronidase reaction product export simvastatin dihydroxy acid form, periplasmatic, no gene assigned.
- simvastatin dihydroxy acid form [extracellular space] ⇌ simvastatin dihydroxy acid form [periplasm]. simvastatin dihydroxy acid form diffusion extracellular to periplasm, no gene assigned.
- SN38 glucuronide [extracellular space] ⇌ SN38 glucuronide [periplasm]. SN38 glucuronide diffusion extracellular to periplasm, no gene assigned.
- H+ [periplasm] + SN38 glucuronide [periplasm] → H+ [cytosol] + SN38 glucuronide [cytosol]. Glucuronate transport in via proton symport SN38 glucuronide, periplasmatic, no gene assigned.
- SN-38 [cytosol] → SN-38 [periplasm]. beta-glucuronidase reaction product export SN-38 (active metabolite of irinotecan), periplasmatic, no gene assigned.
- SN-38 [extracellular space] ⇌ SN-38 [periplasm]. SN-38 diffusion extracellular to periplasm, no gene assigned.
- sulfate [extracellular space] ⇌ sulfate [periplasm]. sulfate diffusion extracellular to periplasm, no gene assigned.
- H+ [periplasm] + sulfate [periplasm] ⇌ H+ [cytosol] + sulfate [cytosol]. sulfate transport in via proton symport, periplasmatic, no gene assigned.
- ATP [cytosol] + H2O [cytosol] + sulfate [periplasm] → ADP [cytosol] + H+ [cytosol] + phosphate [cytosol] + sulfate [cytosol]. sulfate transport via ABC system, periplasmatic (EC 3.6.3.25), no gene assigned.
- Spermidine [extracellular space] ⇌ Spermidine [periplasm]. Spermidine diffusion extracellular to periplasm, no gene assigned.
- ATP [cytosol] + H2O [cytosol] + Spermidine [periplasm] → ADP [cytosol] + H+ [cytosol] + phosphate [cytosol] + Spermidine [cytosol]. spermidine transport via ABC system, periplasmatic (EC 3.6.3.31), no gene assigned.
- Sulfinpyrazone Glucuronide [extracellular space] ⇌ Sulfinpyrazone Glucuronide [periplasm]. Sulfinpyrazone Glucuronide diffusion extracellular to periplasm, no gene assigned.
- H+ [periplasm] + Sulfinpyrazone Glucuronide [periplasm] → H+ [cytosol] + Sulfinpyrazone Glucuronide [cytosol]. Glucuronate transport in via proton symport Sulfinpyrazone Glucuronide, periplasmatic, no gene assigned.
- Sulfinpyrazone Sulfone Glucuronide [extracellular space] ⇌ Sulfinpyrazone Sulfone Glucuronide [periplasm]. Sulfinpyrazone Sulfone Glucuronide diffusion extracellular to periplasm, no gene assigned.
- H+ [periplasm] + Sulfinpyrazone Sulfone Glucuronide [periplasm] → H+ [cytosol] + Sulfinpyrazone Sulfone Glucuronide [cytosol]. Glucuronate transport in via proton symport Sulfinpyrazone Sulfone Glucuronide, periplasmatic, no gene assigned.
- Sulfinpyrazone Sulfone [cytosol] → Sulfinpyrazone Sulfone [periplasm]. beta-glucuronidase reaction product export Sulfinpyrazone Sulfone, periplasmatic, no gene assigned.
- Sulfinpyrazone Sulfone [extracellular space] ⇌ Sulfinpyrazone Sulfone [periplasm]. Sulfinpyrazone Sulfone diffusion extracellular to periplasm, no gene assigned.
- Sulfinpyrazone [cytosol] → Sulfinpyrazone [periplasm]. beta-glucuronidase reaction product export Sulfinpyrazone, periplasmatic, no gene assigned.
- Sulfinpyrazone [extracellular space] ⇌ Sulfinpyrazone [periplasm]. Sulfinpyrazone diffusion extracellular to periplasm, no gene assigned.
- Sitagliptin M3 (Ether Glucuronide Conjugate Of A Hydroxylated Derivative) [extracellular space] ⇌ Sitagliptin M3 (Ether Glucuronide Conjugate Of A Hydroxylated Derivative) [periplasm]. Sitagliptin M3 (Ether Glucuronide Conjugate Of A Hydroxylated Derivative) diffusion extracellular to periplasm, no gene assigned.
- H+ [periplasm] + Sitagliptin M3 (Ether Glucuronide Conjugate Of A Hydroxylated Derivative) [periplasm] → H+ [cytosol] + Sitagliptin M3 (Ether Glucuronide Conjugate Of A Hydroxylated Derivative) [cytosol]. Glucuronate transport in via proton symport Sitagliptin M3 (Ether Glucuronide Conjugate Of A Hydroxylated Derivative), periplasm... <Preview truncated at 128 characters>, no gene assigned.
- Sitagliptin M4 (N-Carbomyl Glucuronide Conjugate) [extracellular space] ⇌ Sitagliptin M4 (N-Carbomyl Glucuronide Conjugate) [periplasm]. Sitagliptin M4 (N-Carbomyl Glucuronide Conjugate) diffusion extracellular to periplasm, no gene assigned.
- H+ [periplasm] + Sitagliptin M4 (N-Carbomyl Glucuronide Conjugate) [periplasm] → H+ [cytosol] + Sitagliptin M4 (N-Carbomyl Glucuronide Conjugate) [cytosol]. Glucuronate transport in via proton symport Sitagliptin M4 (N-Carbomyl Glucuronide Conjugate), periplasmatic, no gene assigned.
- Sitagliptin [cytosol] → Sitagliptin [periplasm]. beta-glucuronidase reaction product export Sitagliptin, periplasmatic, no gene assigned.
- Sitagliptin [extracellular space] ⇌ Sitagliptin [periplasm]. Sitagliptin diffusion extracellular to periplasm, no gene assigned.
- Stachyose [extracellular space] ⇌ Stachyose [periplasm]. Stachyose diffusion extracellular to periplasm, no gene assigned.
- ATP [cytosol] + H2O [cytosol] + Stachyose [periplasm] → ADP [cytosol] + H+ [cytosol] + phosphate [cytosol] + Stachyose [cytosol]. stachyose transport via ABC system (import), periplasmatic, no gene assigned.
- Sucrose [extracellular space] ⇌ Sucrose [periplasm]. Sucrose diffusion extracellular to periplasm, no gene assigned.
- Phosphoenolpyruvate [cytosol] + Sucrose [periplasm] → Pyruvate [cytosol] + Sucrose 6-phosphate [cytosol]. sucrose transport via PEP:Pyr PTS, periplasmatic, no gene assigned.
- sulfoacetate [extracellular space] ⇌ sulfoacetate [periplasm]. sulfoacetate diffusion extracellular to periplasm, no gene assigned.
- ATP [cytosol] + H2O [cytosol] + sulfoacetate [periplasm] → ADP [cytosol] + H+ [cytosol] + phosphate [cytosol] + sulfoacetate [cytosol]. sulfoacetate transport via ABC system, periplasmatic, no gene assigned.
- S-4-Hydroxywarfarin Glucuronate [extracellular space] ⇌ S-4-Hydroxywarfarin Glucuronate [periplasm]. S-4-Hydroxywarfarin Glucuronate diffusion extracellular to periplasm, no gene assigned.
- S-4-Hydroxywarfarin Glucuronate [periplasm] + H+ [periplasm] → S-4-Hydroxywarfarin Glucuronate [cytosol] + H+ [cytosol]. Glucuronate transport in via proton symport S-4-Hydroxywarfarin Glucuronate, periplasmatic, no gene assigned.
- S-4-Hydroxywarfarin [cytosol] → S-4-Hydroxywarfarin [periplasm]. beta-glucuronidase reaction product export S-4-Hydroxywarfarin, periplasmatic, no gene assigned.
- S-4-Hydroxywarfarin [extracellular space] ⇌ S-4-Hydroxywarfarin [periplasm]. S-4-Hydroxywarfarin diffusion extracellular to periplasm, no gene assigned.
- S-6-Hydroxywarfarin Glucuronate [extracellular space] ⇌ S-6-Hydroxywarfarin Glucuronate [periplasm]. S-6-Hydroxywarfarin Glucuronate diffusion extracellular to periplasm, no gene assigned.
- S-6-Hydroxywarfarin Glucuronate [periplasm] + H+ [periplasm] → S-6-Hydroxywarfarin Glucuronate [cytosol] + H+ [cytosol]. Glucuronate transport in via proton symport S-6-Hydroxywarfarin Glucuronate, periplasmatic, no gene assigned.
- S-6-Hydroxywarfarin [cytosol] → S-6-Hydroxywarfarin [periplasm]. beta-glucuronidase reaction product export S-6-Hydroxywarfarin, periplasmatic, no gene assigned.
- S-6-Hydroxywarfarin [extracellular space] ⇌ S-6-Hydroxywarfarin [periplasm]. S-6-Hydroxywarfarin diffusion extracellular to periplasm, no gene assigned.
- D-Tagaturonate [extracellular space] ⇌ D-Tagaturonate [periplasm]. D-Tagaturonate diffusion extracellular to periplasm, no gene assigned.
- ATP [cytosol] + H2O [cytosol] + D-Tagaturonate [periplasm] → ADP [cytosol] + H+ [cytosol] + phosphate [cytosol] + D-Tagaturonate [cytosol]. D-Tagaturonate transport via ABC system, periplasmatic, no gene assigned.
- N-(2-Methyl-3-Chlorophenyl)-Anthranilic Acid [extracellular space] ⇌ N-(2-Methyl-3-Chlorophenyl)-Anthranilic Acid [periplasm]. N-(2-Methyl-3-Chlorophenyl)-Anthranilic Acid diffusion extracellular to periplasm, no gene assigned.
- H+ [periplasm] + N-(2-Methyl-3-Chlorophenyl)-Anthranilic Acid [periplasm] → H+ [cytosol] + N-(2-Methyl-3-Chlorophenyl)-Anthranilic Acid [cytosol]. Glucuronate transport in via proton symport N-(2-Methyl-3-Chlorophenyl)-Anthranilic Acid, periplasmatic, no gene assigned.
- Taurine [extracellular space] ⇌ Taurine [periplasm]. Taurine diffusion extracellular to periplasm, no gene assigned.
- ATP [cytosol] + H2O [cytosol] + Taurine [periplasm] → ADP [cytosol] + H+ [cytosol] + phosphate [cytosol] + Taurine [cytosol]. taurine transport via ABC system, periplasmatic (EC 3.6.3.36), no gene assigned.
- Troglitazone Glucuronide [extracellular space] ⇌ Troglitazone Glucuronide [periplasm]. Troglitazone Glucuronide diffusion extracellular to periplasm, no gene assigned.
- H+ [periplasm] + Troglitazone Glucuronide [periplasm] → H+ [cytosol] + Troglitazone Glucuronide [cytosol]. Glucuronate transport in via proton symport Troglitazone Glucuronide, periplasmatic, no gene assigned.
- Troglitazone [cytosol] → Troglitazone [periplasm]. beta-glucuronidase reaction product export Troglitazone, periplasmatic, no gene assigned.
- Troglitazone [extracellular space] ⇌ Troglitazone [periplasm]. Troglitazone diffusion extracellular to periplasm, no gene assigned.
- 5,6,7,8-Tetrahydrofolate [cytosol] → 5,6,7,8-Tetrahydrofolate [periplasm]. Tetrahydrofolate secretion, periplasmatic, no gene assigned.
- 5,6,7,8-Tetrahydrofolate [extracellular space] ⇌ 5,6,7,8-Tetrahydrofolate [periplasm]. 5,6,7,8-Tetrahydrofolate diffusion extracellular to periplasm, no gene assigned.
- Thiamin [extracellular space] ⇌ Thiamin [periplasm]. Thiamin diffusion extracellular to periplasm, no gene assigned.
- ATP [cytosol] + H2O [cytosol] + Thiamin [periplasm] → ADP [cytosol] + H+ [cytosol] + phosphate [cytosol] + Thiamin [cytosol]. thiamine transport via ABC system, periplasmatic, no gene assigned.
- Thiamin [cytosol] → Thiamin [periplasm]. Thiamine export via diffusion, periplasmatic, no gene assigned.
- L-threonine [extracellular space] ⇌ L-threonine [periplasm]. L-threonine diffusion extracellular to periplasm, no gene assigned.
- H+ [periplasm] + L-threonine [periplasm] ⇌ H+ [cytosol] + L-threonine [cytosol]. L-threonine reversible transport via proton symport, periplasmatic, no gene assigned.
- thiomethyl-sulphoxide-conjugate-acetaminophen [cytosol] → thiomethyl-sulphoxide-conjugate-acetaminophen [periplasm]. beta-glucuronidase reaction product export thiomethyl-sulphoxide-conjugate-acetaminophen, periplasmatic, no gene assigned.
- thiomethyl-sulphoxide-conjugate-acetaminophen [extracellular space] ⇌ thiomethyl-sulphoxide-conjugate-acetaminophen [periplasm]. thiomethyl-sulphoxide-conjugate-acetaminophen diffusion extracellular to periplasm, no gene assigned.
- Thymidine [extracellular space] ⇌ Thymidine [periplasm]. Thymidine diffusion extracellular to periplasm, no gene assigned.
- H+ [periplasm] + Thymidine [periplasm] ⇌ H+ [cytosol] + Thymidine [cytosol]. Thymidine Transport in via Proton Symport Reversible, periplasmatic, no gene assigned.
- Sodium [periplasm] + Thymidine [periplasm] → Sodium [cytosol] + Thymidine [cytosol]. Thymidine Transport in via Sodium Symport, periplasmatic, no gene assigned.
- Tolfenamic Acid 1A [cytosol] → Tolfenamic Acid 1A [periplasm]. beta-glucuronidase reaction product export Tolfenamic Acid 1A, periplasmatic, no gene assigned.
- Tolfenamic Acid 1A [extracellular space] ⇌ Tolfenamic Acid 1A [periplasm]. Tolfenamic Acid 1A diffusion extracellular to periplasm, no gene assigned.
- Tolfenamic Acid 1B [cytosol] → Tolfenamic Acid 1B [periplasm]. beta-glucuronidase reaction product export Tolfenamic Acid 1B, periplasmatic, no gene assigned.
- Tolfenamic Acid 1B [extracellular space] ⇌ Tolfenamic Acid 1B [periplasm]. Tolfenamic Acid 1B diffusion extracellular to periplasm, no gene assigned.
- Tolfenamic Acid 1X [cytosol] → Tolfenamic Acid 1X [periplasm]. beta-glucuronidase reaction product export Tolfenamic Acid 1X, periplasmatic, no gene assigned.
- Tolfenamic Acid 1X [extracellular space] ⇌ Tolfenamic Acid 1X [periplasm]. Tolfenamic Acid 1X diffusion extracellular to periplasm, no gene assigned.
- Tolfenamic Acid 2A [cytosol] → Tolfenamic Acid 2A [periplasm]. beta-glucuronidase reaction product export Tolfenamic Acid 2A, periplasmatic, no gene assigned.
- Tolfenamic Acid 2A [extracellular space] ⇌ Tolfenamic Acid 2A [periplasm]. Tolfenamic Acid 2A diffusion extracellular to periplasm, no gene assigned.
- Tolfenamic Acid 2 [cytosol] → Tolfenamic Acid 2 [periplasm]. beta-glucuronidase reaction product export Tolfenamic Acid 2, periplasmatic, no gene assigned.
- Tolfenamic Acid 2 [extracellular space] ⇌ Tolfenamic Acid 2 [periplasm]. Tolfenamic Acid 2 diffusion extracellular to periplasm, no gene assigned.
- Tolfenamic Acid 3 [cytosol] → Tolfenamic Acid 3 [periplasm]. beta-glucuronidase reaction product export Tolfenamic Acid 3, periplasmatic, no gene assigned.
- Tolfenamic Acid 3 [extracellular space] ⇌ Tolfenamic Acid 3 [periplasm]. Tolfenamic Acid 3 diffusion extracellular to periplasm, no gene assigned.
- Tolfenamic Acid 4 [cytosol] → Tolfenamic Acid 4 [periplasm]. beta-glucuronidase reaction product export Tolfenamic Acid 4, periplasmatic, no gene assigned.
- Tolfenamic Acid 4 [extracellular space] ⇌ Tolfenamic Acid 4 [periplasm]. Tolfenamic Acid 4 diffusion extracellular to periplasm, no gene assigned.
- N-(2-Hydroxymethyl-3-Chlorophenyl)-Anthranilic Acid [extracellular space] ⇌ N-(2-Hydroxymethyl-3-Chlorophenyl)-Anthranilic Acid [periplasm]. N-(2-Hydroxymethyl-3-Chlorophenyl)-Anthranilic Acid  diffusion extracellular to periplasm, no gene assigned.
- H+ [periplasm] + N-(2-Hydroxymethyl-3-Chlorophenyl)-Anthranilic Acid [periplasm] → H+ [cytosol] + N-(2-Hydroxymethyl-3-Chlorophenyl)-Anthranilic Acid [cytosol]. Glucuronate transport in via proton symport N-(2-Hydroxymethyl-3-Chlorophenyl)-Anthranilic Acid, periplasmatic, no gene assigned.
- N-(2-Hydroxymethyl-3-Chloro-4-Hydroxyphenyl)-Anthranilic Acid [extracellular space] ⇌ N-(2-Hydroxymethyl-3-Chloro-4-Hydroxyphenyl)-Anthranilic Acid [periplasm]. N-(2-Hydroxymethyl-3-Chloro-4-Hydroxyphenyl)-Anthranilic Acid  diffusion extracellular to periplasm, no gene assigned.
- H+ [periplasm] + N-(2-Hydroxymethyl-3-Chloro-4-Hydroxyphenyl)-Anthranilic Acid [periplasm] → H+ [cytosol] + N-(2-Hydroxymethyl-3-Chloro-4-Hydroxyphenyl)-Anthranilic Acid [cytosol]. Glucuronate transport in via proton symport N-(2-Hydroxymethyl-3-Chloro-4-Hydroxyphenyl)-Anthranilic Acid, periplasmatic, no gene assigned.
- N-(2-Formyl-3-Chlorophenyl) Anthranilic Acid [extracellular space] ⇌ N-(2-Formyl-3-Chlorophenyl) Anthranilic Acid [periplasm]. N-(2-Formyl-3-Chlorophenyl) Anthranilic Acid  diffusion extracellular to periplasm, no gene assigned.
- H+ [periplasm] + N-(2-Formyl-3-Chlorophenyl) Anthranilic Acid [periplasm] → H+ [cytosol] + N-(2-Formyl-3-Chlorophenyl) Anthranilic Acid [cytosol]. Glucuronate transport in via proton symport N-(2-Formyl-3-Chlorophenyl) Anthranilic Acid, periplasmatic, no gene assigned.
- Tolfenamic Acid M4A [extracellular space] ⇌ Tolfenamic Acid M4A [periplasm]. Tolfenamic Acid M4A diffusion extracellular to periplasm, no gene assigned.
- H+ [periplasm] + Tolfenamic Acid M4A [periplasm] → H+ [cytosol] + Tolfenamic Acid M4A [cytosol]. Glucuronate transport in via proton symport Tolfenamic Acid M4A, periplasmatic, no gene assigned.
- N-(2-Methyl-3- Chloro-4-Hydroxyphenyl)-Anthranilic Acid [extracellular space] ⇌ N-(2-Methyl-3- Chloro-4-Hydroxyphenyl)-Anthranilic Acid [periplasm]. N-(2-Methyl-3- Chloro-4-Hydroxyphenyl)-Anthranilic Acid  diffusion extracellular to periplasm, no gene assigned.
- H+ [periplasm] + N-(2-Methyl-3- Chloro-4-Hydroxyphenyl)-Anthranilic Acid [periplasm] → H+ [cytosol] + N-(2-Methyl-3- Chloro-4-Hydroxyphenyl)-Anthranilic Acid [cytosol]. Glucuronate transport in via proton symport N-(2-Methyl-3- Chloro-4-Hydroxyphenyl)-Anthranilic Acid, periplasmatic, no gene assigned.
- Tolfenamic Acid M5A [extracellular space] ⇌ Tolfenamic Acid M5A [periplasm]. Tolfenamic Acid M5A diffusion extracellular to periplasm, no gene assigned.
- H+ [periplasm] + Tolfenamic Acid M5A [periplasm] → H+ [cytosol] + Tolfenamic Acid M5A [cytosol]. Glucuronate transport in via proton symport Tolfenamic Acid M5A, periplasmatic, no gene assigned.
- Tolfenamic Acid M5B [extracellular space] ⇌ Tolfenamic Acid M5B [periplasm]. Tolfenamic Acid M5B diffusion extracellular to periplasm, no gene assigned.
- H+ [periplasm] + Tolfenamic Acid M5B [periplasm] → H+ [cytosol] + Tolfenamic Acid M5B [cytosol]. Glucuronate transport in via proton symport Tolfenamic Acid M5B, periplasmatic, no gene assigned.
- N-(2-Methyl-3-Chloro-5-Hydroxyphenyl)-Anthranilic Acid [extracellular space] ⇌ N-(2-Methyl-3-Chloro-5-Hydroxyphenyl)-Anthranilic Acid [periplasm]. N-(2-Methyl-3-Chloro-5-Hydroxyphenyl)-Anthranilic Acid  diffusion extracellular to periplasm, no gene assigned.
- H+ [periplasm] + N-(2-Methyl-3-Chloro-5-Hydroxyphenyl)-Anthranilic Acid [periplasm] → H+ [cytosol] + N-(2-Methyl-3-Chloro-5-Hydroxyphenyl)-Anthranilic Acid [cytosol]. Glucuronate transport in via proton symport N-(2-Methyl-3-Chloro-5-Hydroxyphenyl)-Anthranilic Acid, periplasmatic, no gene assigned.
- N-(2-Methyl-3-Chloro-5-Hydroxyphenyl)-Anthranilic Acid [cytosol] → N-(2-Methyl-3-Chloro-5-Hydroxyphenyl)-Anthranilic Acid [periplasm]. beta-glucuronidase reaction product export N-(2-Methyl-3-Chloro-5-Hydroxyphenyl)-Anthranilic Acid, periplasmatic, no gene assigned.
- N-(2-Carboxy-3-Chlorophenyl)-Anthranilic Acid [extracellular space] ⇌ N-(2-Carboxy-3-Chlorophenyl)-Anthranilic Acid [periplasm]. N-(2-Carboxy-3-Chlorophenyl)-Anthranilic Acid  diffusion extracellular to periplasm, no gene assigned.
- H+ [periplasm] + N-(2-Carboxy-3-Chlorophenyl)-Anthranilic Acid [periplasm] → H+ [cytosol] + N-(2-Carboxy-3-Chlorophenyl)-Anthranilic Acid [cytosol]. Glucuronate transport in via proton symport N-(2-Carboxy-3-Chlorophenyl)-Anthranilic Acid, periplasmatic, no gene assigned.
- N-(2-Methyl-3-Chloro-4-Metoxyphenyl)-Anthranilic Acid [extracellular space] ⇌ N-(2-Methyl-3-Chloro-4-Metoxyphenyl)-Anthranilic Acid [periplasm]. N-(2-Methyl-3-Chloro-4-Metoxyphenyl)-Anthranilic Acid  diffusion extracellular to periplasm, no gene assigned.
- H+ [periplasm] + N-(2-Methyl-3-Chloro-4-Metoxyphenyl)-Anthranilic Acid [periplasm] → H+ [cytosol] + N-(2-Methyl-3-Chloro-4-Metoxyphenyl)-Anthranilic Acid [cytosol]. Glucuronate transport in via proton symport N-(2-Methyl-3-Chloro-4-Metoxyphenyl)-Anthranilic Acid, periplasmatic, no gene assigned.
- Tolfenamic Acid [cytosol] → Tolfenamic Acid [periplasm]. beta-glucuronidase reaction product export Tolfenamic Acid, periplasmatic, no gene assigned.
- Tolfenamic Acid [extracellular space] ⇌ Tolfenamic Acid [periplasm]. Tolfenamic Acid diffusion extracellular to periplasm, no gene assigned.
- Telmisartan Glucuronide [extracellular space] ⇌ Telmisartan Glucuronide [periplasm]. Telmisartan Glucuronide diffusion extracellular to periplasm, no gene assigned.
- H+ [periplasm] + Telmisartan Glucuronide [periplasm] → H+ [cytosol] + Telmisartan Glucuronide [cytosol]. Glucuronate transport in via proton symport Telmisartan Glucuronide, periplasmatic, no gene assigned.
- Telmisartan [cytosol] → Telmisartan [periplasm]. beta-glucuronidase reaction product export Telmisartan, periplasmatic, no gene assigned.
- Telmisartan [extracellular space] ⇌ Telmisartan [periplasm]. Telmisartan diffusion extracellular to periplasm, no gene assigned.
- thiomethyl-conjugate-acetaminophen [cytosol] → thiomethyl-conjugate-acetaminophen [periplasm]. beta-glucuronidase reaction product export thiomethyl-conjugate-acetaminophen, periplasmatic, no gene assigned.
- thiomethyl-conjugate-acetaminophen [extracellular space] ⇌ thiomethyl-conjugate-acetaminophen [periplasm]. thiomethyl-conjugate-acetaminophen diffusion extracellular to periplasm, no gene assigned.
- Trimethylamine N-oxide [extracellular space] ⇌ Trimethylamine N-oxide [periplasm]. Trimethylamine N-oxide diffusion extracellular to periplasm, no gene assigned.
- trimethylamine [extracellular space] ⇌ trimethylamine [periplasm]. trimethylamine diffusion extracellular to periplasm, no gene assigned.
- Tolcapone N-Acetyl Amino Glucuronide [extracellular space] ⇌ Tolcapone N-Acetyl Amino Glucuronide [periplasm]. Tolcapone N-Acetyl Amino Glucuronide diffusion extracellular to periplasm, no gene assigned.
- H+ [periplasm] + Tolcapone N-Acetyl Amino Glucuronide [periplasm] → H+ [cytosol] + Tolcapone N-Acetyl Amino Glucuronide [cytosol]. Glucuronate transport in via proton symport Tolcapone N-Acetyl Amino Glucuronide, periplasmatic, no gene assigned.
- Tolcapone N-Acetyl Amino Metabolite [cytosol] → Tolcapone N-Acetyl Amino Metabolite [periplasm]. beta-glucuronidase reaction product export Tolcapone N-Acetyl Amino Metabolite, periplasmatic, no gene assigned.
- Tolcapone N-Acetyl Amino Metabolite [extracellular space] ⇌ Tolcapone N-Acetyl Amino Metabolite [periplasm]. Tolcapone N-Acetyl Amino Metabolite diffusion extracellular to periplasm, no gene assigned.
- Tolcapone Amine Glucuronide [extracellular space] ⇌ Tolcapone Amine Glucuronide [periplasm]. Tolcapone Amine Glucuronide diffusion extracellular to periplasm, no gene assigned.
- H+ [periplasm] + Tolcapone Amine Glucuronide [periplasm] → H+ [cytosol] + Tolcapone Amine Glucuronide [cytosol]. Glucuronate transport in via proton symport Tolcapone Amine Glucuronide, periplasmatic, no gene assigned.
- Tolcapone Amine Derivative [cytosol] → Tolcapone Amine Derivative [periplasm]. beta-glucuronidase reaction product export Tolcapone Amine Derivative, periplasmatic, no gene assigned.
- Tolcapone Amine Derivative [extracellular space] ⇌ Tolcapone Amine Derivative [periplasm]. Tolcapone Amine Derivative diffusion extracellular to periplasm, no gene assigned.
- Tolcapone 3-Beta-D-Glucuronide [extracellular space] ⇌ Tolcapone 3-Beta-D-Glucuronide [periplasm]. Tolcapone 3-Beta-D-Glucuronide diffusion extracellular to periplasm, no gene assigned.
- H+ [periplasm] + Tolcapone 3-Beta-D-Glucuronide [periplasm] → H+ [cytosol] + Tolcapone 3-Beta-D-Glucuronide [cytosol]. Glucuronate transport in via proton symport Tolcapone 3-Beta-D-Glucuronide, periplasmatic, no gene assigned.
- Tolcapone [cytosol] → Tolcapone [periplasm]. beta-glucuronidase reaction product export Tolcapone?Ñ?è, periplasmatic, no gene assigned.
- Tolcapone [extracellular space] ⇌ Tolcapone [periplasm]. Tolcapone?Ñ?è diffusion extracellular to periplasm, no gene assigned.
- Tempol Hydroxylamine [cytosol] → Tempol Hydroxylamine [periplasm]. beta-glucuronidase reaction product export Tempol Hydroxylamine, periplasmatic, no gene assigned.
- Tempol Hydroxylamine [extracellular space] ⇌ Tempol Hydroxylamine [periplasm]. Tempol Hydroxylamine diffusion extracellular to periplasm, no gene assigned.
- Tempol 1-O-Glucuronide And 4-O-Glucoside [extracellular space] ⇌ Tempol 1-O-Glucuronide And 4-O-Glucoside [periplasm]. Tempol 1-O-Glucuronide And 4-O-Glucoside diffusion extracellular to periplasm, no gene assigned.
- H+ [periplasm] + Tempol 1-O-Glucuronide And 4-O-Glucoside [periplasm] → H+ [cytosol] + Tempol 1-O-Glucuronide And 4-O-Glucoside [cytosol]. Glucuronate transport in via proton symport Tempol 1-O-Glucuronide And 4-O-Glucoside, periplasmatic, no gene assigned.
- Tempol 4-O-Glucuronide [extracellular space] ⇌ Tempol 4-O-Glucuronide [periplasm]. Tempol 4-O-Glucuronide diffusion extracellular to periplasm, no gene assigned.
- H+ [periplasm] + Tempol 4-O-Glucuronide [periplasm] → H+ [cytosol] + Tempol 4-O-Glucuronide [cytosol]. Glucuronate transport in via proton symport Tempol 4-O-Glucuronide, periplasmatic, no gene assigned.
- Tempol 4-O-Glucoside [cytosol] → Tempol 4-O-Glucoside [periplasm]. beta-glucuronidase reaction product export Tempol 4-O-Glucoside, periplasmatic, no gene assigned.
- Tempol 4-O-Glucoside [extracellular space] ⇌ Tempol 4-O-Glucoside [periplasm]. Tempol 4-O-Glucoside diffusion extracellular to periplasm, no gene assigned.
- Trehalose [extracellular space] ⇌ Trehalose [periplasm]. Trehalose diffusion extracellular to periplasm, no gene assigned.
- Phosphoenolpyruvate [cytosol] + Trehalose [periplasm] → Pyruvate [cytosol] + alpha,alpha-Trehalose 6-phosphate [cytosol]. trehalose transport via PEP:Pyr PTS, periplasmatic (EC 2.7.1.69), no gene assigned.
- L-tryptophan [extracellular space] ⇌ L-tryptophan [periplasm]. L-tryptophan diffusion extracellular to periplasm, no gene assigned.
- H+ [periplasm] + L-tryptophan [periplasm] ⇌ H+ [cytosol] + L-tryptophan [cytosol]. L-tryptophan reversible transport via proton symport, periplasmatic, no gene assigned.
- thiomethyl-sulphoxide-acetaminophen-glucuronide [extracellular space] ⇌ thiomethyl-sulphoxide-acetaminophen-glucuronide [periplasm]. thiomethyl-sulphoxide-acetaminophen-glucuronide diffusion extracellular to periplasm, no gene assigned.
- H+ [periplasm] + thiomethyl-sulphoxide-acetaminophen-glucuronide [periplasm] → H+ [cytosol] + thiomethyl-sulphoxide-acetaminophen-glucuronide [cytosol]. Glucuronate transport in via proton symport thiomethyl-sulphoxide-acetaminophen-glucuronide, periplasmatic, no gene assigned.
- thiosulfate(2-) [extracellular space] ⇌ thiosulfate(2-) [periplasm]. thiosulfate(2-) diffusion extracellular to periplasm, no gene assigned.
- ATP [cytosol] + H2O [cytosol] + thiosulfate(2-) [periplasm] → ADP [cytosol] + H+ [cytosol] + phosphate [cytosol] + thiosulfate(2-) [cytosol]. thiosulfate transport via ABC system, periplasmatic (EC 3.6.3.25), no gene assigned.
- tetradecanoate (n-C14:0) [extracellular space] ⇌ tetradecanoate (n-C14:0) [periplasm]. tetradecanoate (n-C14:0) diffusion extracellular to periplasm, no gene assigned.
- H+ [periplasm] + tetradecanoate (n-C14:0) [periplasm] → H+ [cytosol] + tetradecanoate (n-C14:0) [cytosol]. Tetradecanoate transport via proton symport, periplasmatic, no gene assigned.
- L-tyrosine [extracellular space] ⇌ L-tyrosine [periplasm]. L-tyrosine diffusion extracellular to periplasm, no gene assigned.
- H+ [periplasm] + L-tyrosine [periplasm] ⇌ H+ [cytosol] + L-tyrosine [cytosol]. L-tyrosine reversible transport via proton symport, periplasmatic, no gene assigned.
- uracil [extracellular space] ⇌ uracil [periplasm]. uracil diffusion extracellular to periplasm, no gene assigned.
- H+ [periplasm] + uracil [periplasm] → H+ [cytosol] + uracil [cytosol]. uracil transport in via proton symport, periplasmatic, no gene assigned.
- Uridine [extracellular space] ⇌ Uridine [periplasm]. Uridine diffusion extracellular to periplasm, no gene assigned.
- H+ [periplasm] + Uridine [periplasm] ⇌ H+ [cytosol] + Uridine [cytosol]. Uridine Transport in via Proton Symport Reversible, periplasmatic, no gene assigned.
- Sodium [periplasm] + Uridine [periplasm] → Sodium [cytosol] + Uridine [cytosol]. Uridine Transport in via Sodium Symport, periplasmatic, no gene assigned.
- L-valine [extracellular space] ⇌ L-valine [periplasm]. L-valine diffusion extracellular to periplasm, no gene assigned.
- ATP [cytosol] + H2O [cytosol] + L-valine [periplasm] → ADP [cytosol] + H+ [cytosol] + phosphate [cytosol] + L-valine [cytosol]. L-valine transport via ABC system, periplasmatic, no gene assigned.
- H+ [periplasm] + L-valine [periplasm] ⇌ H+ [cytosol] + L-valine [cytosol]. L-valine reversible transport via proton symport, periplasmatic, no gene assigned.
- Xanthine [extracellular space] ⇌ Xanthine [periplasm]. Xanthine diffusion extracellular to periplasm, no gene assigned.
- H+ [periplasm] + Xanthine [periplasm] → H+ [cytosol] + Xanthine [cytosol]. xanthine transport in via proton symport, periplasmatic, no gene assigned.
- aldehydo-D-xylose [extracellular space] ⇌ aldehydo-D-xylose [periplasm]. aldehydo-D-xylose diffusion extracellular to periplasm, no gene assigned.
- ATP [cytosol] + H2O [cytosol] + aldehydo-D-xylose [periplasm] → ADP [cytosol] + H+ [cytosol] + phosphate [cytosol] + aldehydo-D-xylose [cytosol]. D-xylose transport via ABC system, periplasmatic, no gene assigned.
- aldehydo-D-xylose [periplasm] ⇌ aldehydo-D-xylose [cytosol]. D-Xylose Reversible Transport, periplasmatic, no gene assigned.
- Zinc [extracellular space] ⇌ Zinc [periplasm]. Zinc diffusion extracellular to periplasm, no gene assigned.
- ATP [cytosol] + H2O [cytosol] + Zinc [periplasm] → ADP [cytosol] + H+ [cytosol] + phosphate [cytosol] + Zinc [cytosol]. zinc transport via ABC system, periplasmatic (EC 3.6.3.5), no gene assigned.